Anaerotruncus colihominis DSM 17241 (cgj-tang/MAMBO_MCMC_run): Cell Envelope Biosynthesis
Organism: Anaerotruncus colihominis DSM 17241
42 reactions and 27 genes.
The model file names no subsystems; reactions are grouped by the subsystem or pathway that their identifiers have in BiGG, VMH, KEGG or MetaCyc, so a group may be only a fragment of its pathway.

- Acetoacetyl-ACP + H+ + NADPH ⇌ (3R)-3-Hydroxyacyl-[acyl-carrier protein] + NADP+ in the cytosol. 3-oxoacyl-[acyl-carrier-protein] reductase (n-C4:0) (EC 1.1.1.100), encoded by (0000000.0.peg.280 and 0000000.0.peg.615) or 0000000.0.peg.2953 or 0000000.0.peg.3203.
- (3R)-3-Hydroxyacyl-[acyl-carrier protein] → But-2-enoyl-[acyl-carrier protein] + H2O in the cytosol. 3-hydroxyacyl-[acyl-carrier-protein] dehydratase (n-C4:0) (EC 4.2.1.59), encoded by 0000000.0.peg.278.
- H+ + Malonyl-[acyl-carrier protein] + Octanoyl-ACP (n-C8:0ACP) → 3-Oxodecanoyl-[acyl-carrier protein] + acyl carrier protein + CO2 in the cytosol. 3-oxoacyl-[acyl-carrier-protein] synthase (n-C10:0) (EC 2.3.1.41), encoded by 0000000.0.peg.273 and 0000000.0.peg.279 and 0000000.0.peg.283.
- 3-Oxodecanoyl-[acyl-carrier protein] + H+ + NADPH ⇌ (R)-3-Hydroxydecanoyl-[acyl-carrier protein] + NADP+ in the cytosol. 3-oxoacyl-[acyl-carrier-protein] reductase (n-C10:0) (EC 1.1.1.100), encoded by (0000000.0.peg.280 and 0000000.0.peg.615) or 0000000.0.peg.2953 or 0000000.0.peg.3203.
- (R)-3-Hydroxydecanoyl-[acyl-carrier protein] → H2O + trans-Dec-2-enoyl-[acyl-carrier protein] in the cytosol. 3-hydroxyacyl-[acyl-carrier-protein] dehydratase (n-C10:0) (EC 4.2.1.59), encoded by 0000000.0.peg.278.
- acyl carrier protein + ATP + laurate → AMP + Dodecanoyl-ACP (n-C12:0ACP) + Diphosphate in the cytosol. acyl-[acyl-carrier-protein] synthetase  (n-C12:0) (EC 6.2.1.20), no gene assigned.
- Dodecanoyl-ACP (n-C12:0ACP) + H+ + Malonyl-[acyl-carrier protein] → 3-Oxotetradecanoyl-[acyl-carrier protein] + acyl carrier protein + CO2 in the cytosol. 3-oxoacyl-[acyl-carrier-protein] synthase (n-C14:0) (EC 2.3.1.41), encoded by 0000000.0.peg.273 and 0000000.0.peg.279 and 0000000.0.peg.283.
- 3-Oxotetradecanoyl-[acyl-carrier protein] + H+ + NADPH ⇌ (R)-3-Hydroxytetradecanoyl-[acyl-carrier protein] + NADP+ in the cytosol. 3-oxoacyl-[acyl-carrier-protein] reductase (n-C14:0) (EC 1.1.1.100), encoded by (0000000.0.peg.280 and 0000000.0.peg.615) or 0000000.0.peg.2953 or 0000000.0.peg.3203.
- (R)-3-Hydroxytetradecanoyl-[acyl-carrier protein] → H2O + trans-Tetradec-2-enoyl-[acyl-carrier protein] in the cytosol. 3-hydroxyacyl-[acyl-carrier-protein] dehydratase (n-C14:0) (EC 4.2.1.59), encoded by 0000000.0.peg.278.
- Decanoyl-ACP (n-C10:0ACP) + H+ + Malonyl-[acyl-carrier protein] → 3-Oxododecanoyl-[acyl-carrier protein] + acyl carrier protein + CO2 in the cytosol. 3-oxoacyl-[acyl-carrier-protein] synthase (n-C12:0) (EC 2.3.1.41), encoded by 0000000.0.peg.273 and 0000000.0.peg.279 and 0000000.0.peg.283.
- 3-Oxododecanoyl-[acyl-carrier protein] + H+ + NADPH ⇌ (R)-3-Hydroxydodecanoyl-[acyl-carrier protein] + NADP+ in the cytosol. 3-oxoacyl-[acyl-carrier-protein] reductase (n-C12:0) (EC 1.1.1.100), encoded by (0000000.0.peg.280 and 0000000.0.peg.615) or 0000000.0.peg.2953 or 0000000.0.peg.3203.
- (R)-3-Hydroxydodecanoyl-[acyl-carrier protein] → H2O + trans-Dodec-2-enoyl-[acyl-carrier protein] in the cytosol. 3-hydroxyacyl-[acyl-carrier-protein] dehydratase (n-C12:0) (EC 4.2.1.59), encoded by 0000000.0.peg.278.
- H+ + Malonyl-[acyl-carrier protein] + Myristoyl-ACP (n-C14:0ACP) → 3-Oxohexadecanoyl-[acyl-carrier protein] + acyl carrier protein + CO2 in the cytosol. 3-oxoacyl-[acyl-carrier-protein] synthase (n-C16:0) (EC 2.3.1.41), encoded by 0000000.0.peg.273 and 0000000.0.peg.279 and 0000000.0.peg.283.
- 3-Oxohexadecanoyl-[acyl-carrier protein] + H+ + NADPH ⇌ R-3-hydroxypalmitoyl-[acyl-carrier protein] + NADP+ in the cytosol. 3-oxoacyl-[acyl-carrier-protein] reductase (n-C16:0) (EC 1.1.1.100), encoded by (0000000.0.peg.280 and 0000000.0.peg.615) or 0000000.0.peg.2953 or 0000000.0.peg.3203.
- R-3-hydroxypalmitoyl-[acyl-carrier protein] → H2O + trans-Hexadec-2-enoyl-[acyl-carrier protein] in the cytosol. 3-hydroxyacyl-[acyl-carrier-protein] dehydratase (n-C16:0) (EC 4.2.1.59), encoded by 0000000.0.peg.278.
- H+ + Malonyl-[acyl-carrier protein] + Palmitoyl-ACP (n-C16:0ACP) → 3-Oxooctadecanoyl-[acyl-carrier protein] + acyl carrier protein + CO2 in the cytosol. 3-oxoacyl-[acyl-carrier-protein] synthase (n-C18:0) (EC 2.3.1.41), encoded by 0000000.0.peg.273 and 0000000.0.peg.279 and 0000000.0.peg.283.
- 3-Oxooctadecanoyl-[acyl-carrier protein] + H+ + NADPH ⇌ (R)-3-Hydroxyoctadecanoyl-[acyl-carrier protein] + NADP+ in the cytosol. 3-oxoacyl-[acyl-carrier-protein] reductase (n-C18:0) (EC 1.1.1.100), encoded by (0000000.0.peg.280 and 0000000.0.peg.615) or 0000000.0.peg.2953 or 0000000.0.peg.3203.
- (R)-3-Hydroxyoctadecanoyl-[acyl-carrier protein] → H2O + trans-octadec-2-enoyl-[acyl-carrier protein] in the cytosol. 3-hydroxyacyl-[acyl-carrier-protein] dehydratase (n-C18:0) (EC 4.2.1.59), encoded by 0000000.0.peg.278.
- Butyryl-ACP (n-C4:0ACP) + H+ + Malonyl-[acyl-carrier protein] → 3-Oxohexanoyl-[acyl-carrier protein] + acyl carrier protein + CO2 in the cytosol. 3-oxoacyl-[acyl-carrier-protein] synthase (n-C6:0) (EC 2.3.1.41), encoded by 0000000.0.peg.273 and 0000000.0.peg.279 and 0000000.0.peg.283.
- 3-Oxohexanoyl-[acyl-carrier protein] + H+ + NADPH ⇌ (R)-3-Hydroxyhexanoyl-[acyl-carrier protein] + NADP+ in the cytosol. 3-oxoacyl-[acyl-carrier-protein] reductase (n-C6:0) (EC 1.1.1.100), encoded by (0000000.0.peg.280 and 0000000.0.peg.615) or 0000000.0.peg.2953 or 0000000.0.peg.3203.
- (R)-3-Hydroxyhexanoyl-[acyl-carrier protein] → H2O + trans-Hex-2-enoyl-[acyl-carrier protein] in the cytosol. 3-hydroxyacyl-[acyl-carrier-protein] dehydratase (n-C6:0) (EC 4.2.1.59), encoded by 0000000.0.peg.278.
- H+ + Hexanoyl-ACP (n-C6:0ACP) + Malonyl-[acyl-carrier protein] → 3-Oxooctanoyl-[acyl-carrier protein] + acyl carrier protein + CO2 in the cytosol. 3-oxoacyl-[acyl-carrier-protein] synthase (n-C8:0) (EC 2.3.1.41), encoded by 0000000.0.peg.273 and 0000000.0.peg.279 and 0000000.0.peg.283.
- 3-Oxooctanoyl-[acyl-carrier protein] + H+ + NADPH ⇌ (R)-3-Hydroxyoctanoyl-[acyl-carrier protein] + NADP+ in the cytosol. 3-oxoacyl-[acyl-carrier-protein] reductase (n-C8:0) (EC 1.1.1.100), encoded by (0000000.0.peg.280 and 0000000.0.peg.615) or 0000000.0.peg.2953 or 0000000.0.peg.3203.
- (R)-3-Hydroxyoctanoyl-[acyl-carrier protein] → H2O + trans-Oct-2-enoyl-[acyl-carrier protein] in the cytosol. 3-hydroxyacyl-[acyl-carrier-protein] dehydratase (n-C8:0) (EC 4.2.1.59), encoded by 0000000.0.peg.278.
- Acetyl-CoA + D-Glucosamine 1-phosphate → N-Acetyl-D-glucosamine 1-phosphate + CoA + H+ in the cytosol. glucosamine-1-phosphate N-acetyltransferase (EC 2.3.1.157), encoded by 445972.6.peg.3258.
- N-Acetyl-D-glucosamine 1-phosphate + H+ + UTP → Diphosphate + UDP-N-acetyl-alpha-D-glucosamine(2-) in the cytosol. UDP-N-acetylglucosamine diphosphorylase (EC 2.7.7.23), encoded by 445972.6.peg.3258.
- UDP-N-acetyl-alpha-D-glucosamine(2-) + Undecaprenyl-diphospho-N-acetylmuramoyl-L-alanyl-D-glutamyl-meso-2,6-diaminopimeloyl-D-alanyl-D-alanine → H+ + Undecaprenyl-diphospho-N-acetylmuramoyl-(N-acetylglucosamine)-L-ala-D-glu-meso-2,6-diaminopimeloyl-D-ala-D-ala + UDP in the cytosol. UDP-N-acetylglucosamine-N-acetylmuramyl-(pentapeptide)pyrophosphoryl-undecaprenol N-acetylglucosamine transferase (EC 2.4.1.227), encoded by 0000000.0.peg.3061.
- dTTP + D-Glucose 1-phosphate + H+ → dTDP-glucose(2-) + Diphosphate in the cytosol. glucose-1-phosphate thymidylyltransferase (EC 2.7.7.24), encoded by 0000000.0.peg.101.
- dTDP-glucose(2-) → dTDP-4-dehydro-6-deoxy-alpha-D-glucose(2-) + H2O in the cytosol. dTDPglucose 4,6-dehydratase (EC 4.2.1.46), encoded by 0000000.0.peg.99.
- dTDP-4-dehydro-6-deoxy-alpha-D-glucose(2-) → dTDP-4-dehydro-6-deoxy-L-mannose(2-) in the cytosol. dTDP-4-dehydrorhamnose 3,5-epimerase (EC 5.1.3.13), encoded by 0000000.0.peg.100.
- D-Fructose 6-phosphate + L-glutamine → D-Glucosamine 6-phosphate + L-glutamate(1-) in the cytosol. glutamine-fructose-6-phosphate transaminase (EC 2.6.1.16), encoded by 445972.6.peg.3826.
- D-Glucosamine 1-phosphate ⇌ D-Glucosamine 6-phosphate in the cytosol. phosphoglucosamine mutase (EC 5.4.2.10), encoded by 445972.6.peg.1988.
- D-Glutamate ⇌ L-glutamate(1-) in the cytosol. glutamate racemase (EC 5.1.1.3), encoded by 445972.6.peg.3246.
- H2O + 1D-myo-inositol 1-phosphate(2-) → myo-inositol + phosphate in the cytosol. myo-inositol 1-phosphatase (EC 3.1.3.25), encoded by 0000000.0.peg.1751.
- H+ + NADPH + UDP-N-acetyl-3-O-(1-carboxyvinyl)-D-glucosamine → NADP+ + UDP-N-acetylmuramate in the cytosol. UDP-N-acetylenolpyruvoylglucosamine reductase (EC 1.1.1.158), encoded by 0000000.0.peg.2374.
- L-alanine + ATP + UDP-N-acetylmuramate → ADP + H+ + phosphate + UDP-N-acetylmuramoyl-L-alanine in the cytosol. UDP-N-acetylmuramoyl-L-alanine synthetase (EC 6.3.2.8), encoded by 0000000.0.peg.3823.
- ATP + D-Glutamate + UDP-N-acetylmuramoyl-L-alanine → ADP + H+ + phosphate + UDP-N-acetylmuramoyl-L-alanyl-D-glutamate in the cytosol. UDP-N-acetylmuramoyl-L-alanyl-D-glutamate synthetase (EC 6.3.2.9), encoded by 0000000.0.peg.428.
- meso-2,6-Diaminoheptanedioate + ATP + UDP-N-acetylmuramoyl-L-alanyl-D-glutamate → ADP + H+ + phosphate + UDP-N-acetylmuramoyl-L-alanyl-D-gamma-glutamyl-meso-2,6-diaminopimelate in the cytosol. UDP-N-acetylmuramoyl-L-alanyl-D-glutamyl-meso-2,6-diaminopimelate synthetase (EC 6.3.2.13), encoded by 0000000.0.peg.3065.
- D-Alanyl-D-alanine + ATP + UDP-N-acetylmuramoyl-L-alanyl-D-gamma-glutamyl-meso-2,6-diaminopimelate → ADP + H+ + phosphate + UDP-N-acetylmuramoyl-L-alanyl-D-glutamyl-meso-2,6-diaminopimeloyl-D-alanyl-D-alanine in the cytosol. UDP-N-acetylmuramoyl-L-alanyl-D-glutamyl-meso-2,6-diaminopimeloyl-D-alanyl-D-alanine synthetase (EC 6.3.2.15), encoded by 0000000.0.peg.3064.
- Undecaprenyl phosphate + UDP-N-acetylmuramoyl-L-alanyl-D-glutamyl-meso-2,6-diaminopimeloyl-D-alanyl-D-alanine → Undecaprenyl-diphospho-N-acetylmuramoyl-L-alanyl-D-glutamyl-meso-2,6-diaminopimeloyl-D-alanyl-D-alanine + UMP in the cytosol. phospho-N-acetylmuramoyl-pentapeptide-transferase (meso-2,6-diaminopimelate) (EC 2.7.8.13), encoded by 0000000.0.peg.3063.
- H2O + Undecaprenyl diphosphate → H+ + phosphate + Undecaprenyl phosphate in the cytosol. undecaprenyl-diphosphatase (EC 3.6.1.27), encoded by 0000000.0.peg.822.
- UDP-D-galactose(2-) → UDP-D-galacto-1,4-furanose in the cytosol. UDPgalactopyranose mutase (EC 5.4.99.9), encoded by 0000000.0.peg.1168 or 0000000.0.peg.3799 or 0000000.0.peg.807.

Genes: 0000000.0.peg.278, 0000000.0.peg.280, 0000000.0.peg.615, 0000000.0.peg.2953, 0000000.0.peg.3203, 0000000.0.peg.273, 0000000.0.peg.279, 0000000.0.peg.283, 445972.6.peg.3258, 0000000.0.peg.101, 445972.6.peg.3826, 445972.6.peg.3246, 0000000.0.peg.1751, 0000000.0.peg.3063, 445972.6.peg.1988, 0000000.0.peg.100, 0000000.0.peg.99, 0000000.0.peg.3065, 0000000.0.peg.3061, 0000000.0.peg.428, 0000000.0.peg.3823, 0000000.0.peg.2374, 0000000.0.peg.822, 0000000.0.peg.1168, 0000000.0.peg.3799, 0000000.0.peg.807, 0000000.0.peg.3064